Path2Models BMID000000141422: Histidine metabolism
Organism: Acidovorax ebreus (strain TPSY)
18 reactions and 28 genes.
The model assigns no subsystems; reactions are grouped by the KEGG pathway of their KEGG reaction, so a group may be only a fragment of its pathway. Arrows are two-way because the pipeline did not curate directions.

1. N-Formyl-L-glutamate amidohydrolase (MNXR31971_i), EC 3.5.1.68
   formate + L-glutamate <=> N-formyl-L-glutamate(2-) + H2O  (intracellular)
   Genes: Dtpsy_2038 or MetaCyc_GHOO_789_MONOMER or MetaCyc_GHOO_2072_MONOMER or MetaCyc_GHOO_3410_MONOMER

2. N-Formimino-L-glutamate iminohydrolase (MNXR2274_i), EC 3.5.3.13
   H2O + N-formimidoyl-L-glutamate(1-) <=> N-formyl-L-glutamate(2-) + NH4(+)  (intracellular)

3. L-histidine ammonia-lyase (urocanate-forming) (MNXR2963_i), EC 4.3.1.3
   NH4(+) + trans-urocanate <=> L-histidine zwitterion  (intracellular)

4. L-histidinal:NAD+ oxidoreductase (MNXR59227_i), EC 1.1.1.23
   H2O + L-histidinal + NAD(+) <=> 2 H(+) + NADH(2-) + L-histidine zwitterion  (intracellular)
   Genes: Dtpsy_0727 or MetaCyc_GHOO_729_MONOMER

5. Imidazole acetaldehyde:NAD+ oxidoreductase (MNXR3098_i), EC 1.2.1.3
   2 H(+) + NADH(2-) + imidazole-4-acetate <=> imidazole-4-acetaldehyde + H2O + NAD(+)  (intracellular)
   Genes: Dtpsy_1046 or Dtpsy_1694 or Dtpsy_1966

6. L-Histidinol:NAD+ oxidoreductase (MNXR58251_i), EC 1.1.1.23
   H(+) + NADH(2-) + L-histidinal <=> L-histidinol(1+) + NAD(+)  (intracellular)
   Genes: Dtpsy_0727 or MetaCyc_GHOO_729_MONOMER

7. L-Histidinol-phosphate phosphohydrolase (MNXR2969_i), EC 3.1.3.15
   L-histidinol(1+) + phosphate <=> L-histidinol phosphate(1-) + H2O  (intracellular)
   Genes: MetaCyc_GHOO_547_MONOMER

8. 5-Amino-2-oxopentanoate:2-oxoglutarate aminotransferase (MNXR31722_i), EC 2.6.1.9
   3-(imidazol-4-yl)-2-oxopropyl phosphate(2-) + L-glutamate <=> L-histidinol phosphate(1-) + 2-oxoglutarate  (intracellular)
   Genes: Dtpsy_0729 or Dtpsy_2532 or MetaCyc_GHOO_731_MONOMER

9. R00270 (MNXR14553_i)
   H(+) + H2O + 4-oxoglutaramate <=> H(+) + NH4(+) + 2-oxoglutarate  (intracellular)

10. 1-(5-phospho-D-ribosyl)-ATP:diphosphate phospho-alpha-D-ribosyl-transferase (MNXR55088_i), EC 2.4.2.17
   ATP + 5-phosphoribosyl diphosphate <=> diphosphate(3-) + 1-(5-phospho-D-ribosyl)-ATP  (intracellular)
   Genes: Dtpsy_0726 or Dtpsy_1100 or MetaCyc_GHOO_728_MONOMER

11. Phosphoribosyl-ATP pyrophosphohydrolase (MNXR4426_i), EC 3.6.1.31
   H(+) + diphosphate(3-) + 1-(5-phosphoribosyl)-5'-AMP <=> 1-(5-phospho-D-ribosyl)-ATP + H2O  (intracellular)
   Genes: Dtpsy_0740 or MetaCyc_GHOO_742_MONOMER

12. D-erythro-1-(Imidazol-4-yl)glycerol 3-phosphate hydro-lyase (MNXR3090_i), EC 4.2.1.19
   3-(imidazol-4-yl)-2-oxopropyl phosphate(2-) + H2O <=> D-erythro-1-(imidazol-4-yl)glycerol 3-phosphate(2-)  (intracellular)
   Genes: Dtpsy_0730 or MetaCyc_GHOO_732_MONOMER

13. R04558 (MNXR31741_i), EC 2.4.2.-, 4.1.3.-
   H(+) + D-erythro-1-(imidazol-4-yl)glycerol 3-phosphate(2-) + 5-amino-1-(5-phospho-D-ribosyl)imidazole-4-carboxamide(2-) + L-glutamate <=> 5-[(5-phospho-1-deoxy-D-ribulos-1-ylimino)methylamino]-1-(5-phospho-D-ribosyl)imidazole-4-carboxamide + L-glutamine zwitterion  (intracellular)
   Genes: Dtpsy_0738 or Dtpsy_0731 or MetaCyc_GHOO_733_MONOMER or MetaCyc_GHOO_740_MONOMER

14. N-(5'-Phospho-D-ribosylformimino)-5-amino-1- (5''-phospho-D-ribosyl)-4-imidazolecarboxamide ketol-isomerase (MNXR4439_i), EC 5.3.1.16
   1-(5-phospho-D-ribosyl)-5-[(5-phospho-D-ribosylamino)methylideneamino]imidazole-4-carboxamide(4-) <=> 5-[(5-phospho-1-deoxy-D-ribulos-1-ylimino)methylamino]-1-(5-phospho-D-ribosyl)imidazole-4-carboxamide  (intracellular)
   Genes: Dtpsy_0732 or MetaCyc_GHOO_734_MONOMER

15. 1-(5-phospho-D-ribosyl)-AMP 1,6-hydrolase (MNXR4424_i), EC 3.5.4.19
   1-(5-phospho-D-ribosyl)-5-[(5-phospho-D-ribosylamino)methylideneamino]imidazole-4-carboxamide(4-) <=> 1-(5-phosphoribosyl)-5'-AMP + H2O  (intracellular)
   Genes: Dtpsy_0739 or MetaCyc_GHOO_741_MONOMER

16. R04282 (MNXR59621_i)
   H(+) + H2O + 4-Imidazolone-5-propanoate <=> H(+) + formyl-isoglutamine  (intracellular)

17. 4-imidazolone-5-propanoate amidohydrolase (MNXR55662_i), EC 3.5.2.7
   H(+) + H2O + 4-Imidazolone-5-propanoate <=> H(+) + N-formimidoyl-L-glutamate(1-)  (intracellular)

18. 4,5-Dihydro-4-oxo-5-imidazolepropanoate hydro-lyase (MNXR56038_i), EC 4.2.1.49
   H(+) + 4-Imidazolone-5-propanoate <=> H(+) + H2O + trans-urocanate  (intracellular)